One subsystem of Path2Models BMID000000141939, a genome-scale metabolic model of Actinosynnema mirum (strain ATCC 29888 / DSM 43827 / NBRC 14064 / IMRU 3971): 11 reactions and 16 genes.
The model assigns no subsystems; reactions are grouped by the KEGG pathway of their KEGG reaction, so a group may be only a fragment of its pathway. Arrows are two-way because the pipeline did not curate directions.

1. R05664, EC 1.2.1.28, 1.2.1.7
   H2O + m-tolualdehyde + NADP(+) <=> H(+) + H(+) + m-toluate + NADPH  (intracellular)
   Genes: Amir_2506

2. R05663, EC 1.2.1.28, 1.2.1.7
   H2O + NADP(+) + o-tolualdehyde <=> H(+) + H(+) + NADPH + o-toluate  (intracellular)
   Genes: Amir_2506

3. 4-Methylbenzyl alcohol:NAD+ oxidoreductase, EC 1.1.1.90
   H(+) + NADH(2-) + p-tolualdehyde <=> 4-methylbenzyl alcohol + NAD(+)  (intracellular)
   Genes: Amir_6807

4. R05347, EC 1.1.1.90
   H(+) + NADH(2-) + m-tolualdehyde <=> 3-methylbenzyl alcohol + NAD(+)  (intracellular)
   Genes: Amir_6807

5. R05348, EC 1.1.1.90
   H(+) + NADH(2-) + o-tolualdehyde <=> 2-Methylbenzyl alcohol + NAD(+)  (intracellular)
   Genes: Amir_6807

6. R05247, EC 1.13.11.-, 1.14.12.-
   H(+) + NADH(2-) + dioxygen + p-cumate <=> cis-5,6-dihydroxy-4-isopropylcyclohexa-1,3-dienecarboxylate + NAD(+)  (intracellular)
   Genes: Amir_5152

7. acetaldehyde:NAD+ oxidoreductase (CoA-acetylating), EC 1.2.1.10
   H(+) + NADH(2-) + acetyl-CoA(4-) <=> CoA + acetaldehyde + NAD(+)  (intracellular)
   Genes: MetaCyc_GH7R_1120_MONOMER or MetaCyc_GH7R_1521_MONOMER or MetaCyc_GH7R_2123_MONOMER or MetaCyc_GH7R_2551_MONOMER or MetaCyc_GH7R_2831_MONOMER or MetaCyc_GH7R_3124_MONOMER or MetaCyc_GH7R_3664_MONOMER or MetaCyc_GH7R_4776_MONOMER or MetaCyc_GH7R_4913_MONOMER or MetaCyc_GH7R_5378_MONOMER or MetaCyc_GH7R_6180_MONOMER or MetaCyc_GH7R_6598_MONOMER

8. p-Methylbenzaldehyde:NADP+ oxidoreductase, EC 1.2.1.28, 1.2.1.7
   H2O + p-tolualdehyde + NADP(+) <=> H(+) + H(+) + p-toluate + NADPH  (intracellular)
   Genes: Amir_2506

9. 2-Hydroxy-5-methyl-cis,cis-muconate 2-Oxo-5-methyl-cis-muconate isomerase, EC 5.3.2.-
   2-Hydroxy-5-methyl-cis,cis-muconate <=> 5-methyl-2-oxo-3-hexene-1,6-dioate  (intracellular)
   Genes: Amir_3312

10. R05297, EC 4.2.1.132, 4.2.1.80
   2-Hydroxy-cis-hex-2,4-dienoate + H2O <=> 4-hydroxy-2-oxohexanoate  (intracellular)

11. R05298, EC 4.1.3.-, 4.1.3.39
   pyruvate + propanal <=> 4-hydroxy-2-oxohexanoate  (intracellular)

Subsystem: Xylene degradation